glycerol-3-phosphate to hydrogen peroxide electron transport in an organism or community that the file does not name
Subsystem of output (mishakula-group/BioEMMA_article), a genome-scale metabolic model of an organism or community that the file does not name. It holds 7 reactions and 4 genes.

1. glycerol-3-phosphate dehydrogenase (menaquinone 7) (rxn05739_c0), EC 1.1.5.3
   Glycerol-3-phosphate + Menaquinone 7 → Glycerone-phosphate + mql7  (cytosol)
   Genes: GJPNBCKF_00964 and GJPNBCKF_00965 and GJPNBCKF_00966 and GJPNBCKF_02756

2. sn-glycerol 3-phosphate:ubiquinone-8 oxidoreductase (rxn08556_c0), EC 1.1.5.3
   Glycerol-3-phosphate + Ubiquinone-8 → Glycerone-phosphate + Ubiquinol-8  (cytosol)
   Genes: GJPNBCKF_00964 and GJPNBCKF_00965 and GJPNBCKF_00966 and GJPNBCKF_02756

3. glycerol-3-phosphate dehydrogenase (menaquinone-8) (rxn08557_c0), EC 1.1.5.3
   Glycerol-3-phosphate + Menaquinone 8 → Glycerone-phosphate + Menaquinol 8  (cytosol)
   Genes: GJPNBCKF_00964 and GJPNBCKF_00965 and GJPNBCKF_00966 and GJPNBCKF_02756

4. anaerobic glycerol-3-phosphate dehydrogenase (rxn08558_c0), EC 1.1.5.3
   Glycerol-3-phosphate + 2-Demethylmenaquinone 8 → Glycerone-phosphate + 2-Demethylmenaquinol 8  (cytosol)
   Genes: GJPNBCKF_00964 and GJPNBCKF_00965 and GJPNBCKF_00966 and GJPNBCKF_02756

5. glycerol-3-phosphate dehydrogenase (methylmenaquinone 7) (rxn13709_c0), EC 1.1.5.3
   Glycerol-3-phosphate + methylmenaquinone 7 → Glycerone-phosphate + methymenaquinol 7  (cytosol)
   Genes: GJPNBCKF_00964 and GJPNBCKF_00965 and GJPNBCKF_00966 and GJPNBCKF_02756

6. sn-glycerol 3-phosphate:ubiquinone oxidoreductase (rxn14017_c0), EC 1.1.5.3
   Glycerol-3-phosphate + Q → Glycerone-phosphate + QH2  (cytosol)
   Genes: GJPNBCKF_00964 and GJPNBCKF_00965 and GJPNBCKF_00966 and GJPNBCKF_02756

7. sn-glycerol 3-phosphate:quinone oxidoreductase (rxn14229_c0), EC 1.1.5.3
   Glycerol-3-phosphate + Chinone → Glycerone-phosphate + Quinol  (cytosol)
   Genes: GJPNBCKF_00964 and GJPNBCKF_00965 and GJPNBCKF_00966 and GJPNBCKF_02756

Genes: GJPNBCKF_00964, GJPNBCKF_00965, GJPNBCKF_00966, GJPNBCKF_02756